EMBL GEMs Dakarella massiliensis ND3: NAD Metabolism
Organism: Dakarella massiliensis ND3
5 reactions and 2 genes.
The model file names no subsystems; reactions are grouped by the subsystem or pathway that their identifiers have in BiGG, VMH, KEGG or MetaCyc, so a group may be only a fragment of its pathway.

1. Nicotinate-mononucleotide adenylyltransferase (NADS2), EC 6.3.5.1
   ATP + Deamino-NAD+ + L-Glutamine + H2O → AMP + L-Glutamate + H+ + NAD+ + Diphosphate  (cytosol)
   Genes: WP_022442897.1

2. Nicotinamide ribonucleotide phosphohydrolase (NMNHYD), EC 3.1.3.5
   H2O + NMN → Phosphate + N Ribosylnicotinamide C11H15N2O5  (cytosol)
   Genes: WP_022443123.1

3. Purine nucleoside phosphorylase (PNP), EC 2.4.2.1
   Phosphate + N Ribosylnicotinamide C11H15N2O5 ⇌ H+ + Nicotinamide + Alpha-D-Ribose 1-phosphate  (cytosol)

4. Nicotinate D-ribonucleotide synthase (ATP) (NICRNS), EC 2.7.1.173
   ATP + Nicotinate D-ribonucleoside → ADP + H+ + Nicotinate D-ribonucleotide  (cytosol)
   Genes: WP_022443123.1

5. 5'-nucleotidase (NT5C), EC 3.1.3.5
   H2O + Nicotinate D-ribonucleotide → Phosphate + Nicotinate D-ribonucleoside  (cytosol)

Genes: WP_022442897.1, WP_022443123.1